One subsystem of KBase model GCF_000007125.1, a genome-scale metabolic model of Brucella melitensis bv. 1 str. 16M: 25 reactions and 21 genes.
The model file names no subsystems; reactions are grouped by the subsystem or pathway that their identifiers have in BiGG, VMH, KEGG or MetaCyc, so a group may be only a fragment of its pathway.

- trans-4-Hydroxy-L-proline <=> cis-4-Hydroxy-D-proline in the cytosol. trans-4-Hydroxy-L-proline 2-epimerase (EC 5.1.1.8), encoded by BME_RS01255.
- 2-Oxoglutarate + N2-Succinyl-L-ornithine <=> L-Glutamate + N-Succinyl-L-glutamate 5-semialdehyde in the cytosol. N2-succinyl-L-ornithine:2-oxoglutarate 5-aminotransferase (EC 2.6.1.13, 2.6.1.81), encoded by BME_RS12345.
- ATP + L-Glutamate <=> ADP + L-Glutamyl 5-phosphate in the cytosol. ATP:L-glutamate 5-phosphotransferase (EC 2.7.2.11), encoded by proB [BME_RS01020].
- NADPH + H+ + L-Glutamyl 5-phosphate => NADP + Phosphate + L-Glutamate5-semialdehyde in the cytosol. L-glutamate-5-semialdehyde:NADP+ 5-oxidoreductase (phosphorylating) (EC 1.2.1.41), encoded by BME_RS01025.
- L-Glutamate5-semialdehyde => H2O + H+ + 1-Pyrroline-5-carboxylate in the cytosol. L-glutamate 5-semialdehyde dehydratase (spontaneous), no gene assigned.
- FAD + L-Proline <=> FADH2 + 1-Pyrroline-5-carboxylate in the cytosol. Proline dehydrogenase (EC 1.5.99.8), encoded by putA [BME_RS12945].
- NADP + L-Proline <=> NADPH + 2 H+ + 1-Pyrroline-5-carboxylate in the cytosol. L-Proline:NADP+ 5-oxidoreductase (EC 1.5.1.2), encoded by proC [BME_RS12675].
- NAD + L-Proline <=> NADH + 2 H+ + 1-Pyrroline-5-carboxylate in the cytosol. L-Proline:NAD+ 5-oxidoreductase (EC 1.5.1.2), encoded by proC [BME_RS12675].
- 2-Oxoglutarate + Ornithine <=> L-Glutamate + L-Glutamate5-semialdehyde in the cytosol. L-Ornithine:2-oxo-acid aminotransferase (EC 2.6.1.13), encoded by BME_RS12345.
- Acetyl-CoA + L-Glutamate => CoA + H+ + N-Acetyl-L-glutamate in the cytosol. Acetyl-CoA:L-glutamate N-acetyltransferase (EC 2.3.1.1), encoded by argJ [BME_RS00585].
- L-Glutamate + N-Acetylornithine <=> Ornithine + N-Acetyl-L-glutamate in the cytosol. N2-Acetyl-L-ornithine:L-glutamate N-acetyltransferase (EC 2.3.1.35), encoded by argJ [BME_RS00585].
- Ornithine => NH3 + L-Proline in the cytosol. L-ornithine ammonia-lyase (cyclizing; L-proline-forming) (EC 4.3.1.12), encoded by ocd [BME_RS12135].
- Ornithine + Carbamoylphosphate => Phosphate + H+ + Citrulline in the cytosol. Carbamoyl-phosphate:L-ornithine carbamoyltransferase (EC 2.1.3.3), encoded by argF [BME_RS08070].
- Ornithine + H+ => CO2 + Putrescine in the cytosol. L-ornithine carboxy-lyase (putrescine-forming) (EC 4.1.1.17), no gene assigned.
- ATP + N-Acetyl-L-glutamate <=> ADP + n-acetylglutamyl-phosphate in the cytosol. ATP:N-acetyl-L-glutamate 5-phosphotransferase (EC 2.7.2.8), encoded by argB [BME_RS11525] and BME_RS12205.
- NADPH + H+ + n-acetylglutamyl-phosphate => NADP + Phosphate + 2-Acetamido-5-oxopentanoate in the cytosol. N-acetyl-L-glutamate-5-semialdehyde:NADP+ 5-oxidoreductase (phosphrylating) (EC 1.2.1.38), encoded by argC [BME_RS05885].
- 2-Oxoglutarate + N-Acetylornithine <=> L-Glutamate + 2-Acetamido-5-oxopentanoate in the cytosol. N2-Acetyl-L-ornithine:2-oxoglutarate aminotransferase (EC 2.6.1.11), encoded by BME_RS12345 and BME_RS08075.
- H2O + NAD + L-Glutamate5-semialdehyde => NADH + L-Glutamate + 2 H+ in the cytosol. L-Glutamate 5-semialdehyde:NAD+ oxidoreductase (EC 1.2.1.88, 1.5.1.12), encoded by putA [BME_RS12945].
- NH3 + 2,5-Dioxopentanoate => H2O + H+ + 1-Pyrroline-4-hydroxy-2-carboxylate in the cytosol. 1-Pyrroline-4-hydroxy-2-carboxylate aminohydrolase (decyclizing) (EC 3.5.4.22), encoded by BME_RS15080.
- H2O + 4-Guanidinobutanamide => NH3 + 4-Guanidinobutanoate in the cytosol. 4-Guanidinobutanamide amidohydrolase (EC 3.5.1.4), encoded by BME_RS00880.
- H2O + L-Arginine => Ornithine + Urea in the cytosol. L-Arginine amidinohydrolase (EC 3.5.3.1), encoded by rocF [BME_RS12130].
- FAD + trans-4-Hydroxy-L-proline <=> FADH2 + 3-Hydroxy-L-1-pyrroline-5-carboxylate in the cytosol. trans-4-Hydroxy-L-proline:(acceptor) oxidoreductase (EC 1.5.-.-), encoded by putA [BME_RS12945].
- H2O + Agmatine => Urea + Putrescine in the cytosol. Agmatine amidinohydrolase (EC 3.5.3.11), encoded by speB [BME_RS05880].
- H2O + NADP + 4-Aminobutanal => NADPH + 2 H+ + GABA in the cytosol. 4-Aminobutyraldehyde:NAD+ oxidoreductase (EC 1.2.1.3), encoded by BME_RS11575 and BME_RS10870 and BME_RS10865 and adh [BME_RS08670].
- H2O + NAD + 4-Aminobutanal => NADH + 2 H+ + GABA in the cytosol. 4-aminobutanal:NAD+ 1-oxidoreductase (EC 1.2.1.-, 1.2.1.19, 1.2.1.3), encoded by BME_RS11575 and BME_RS10870 and BME_RS10865 and adh [BME_RS08670].

Subsystem: Arginine and proline metabolism